One subsystem of AGORA2 Enterococcus faecium UAA715, a genome-scale metabolic model of Enterococcus faecium UAA715, version 2.01: 5 reactions and 6 genes.

1. hydroxymethylpyrimidine kinase (ATP), EC 2.7.1.49
   4-Amino-5-hydroxymethyl-2-methylpyrimidine + ATP -> 4-Amino-2-methyl-5-phosphomethylpyrimidine + ADP + H+  (cytosol)
   Genes: SIY_RS08540

2. phosphomethylpyrimidine kinase, EC 2.7.4.7
   4-Amino-2-methyl-5-phosphomethylpyrimidine + ATP -> 2-Methyl-4-amino-5-hydroxymethylpyrimidine diphosphate + ADP  (cytosol)
   Genes: 1157454.3.1821_18.peg

3. tRNA uracil 4-sulfurtransferase
   Adenylyl-[ThiS protein] + S-sulfanylcysteine-[IscS protein] + NADPH <-> AMP + HS-[IscS protein] + NADP+ + Thiocarboxy-[ThiS protein]  (cytosol)
   Genes: 1157454.3.2750_15.peg

4. thiazole phosphate synthesis
   ATP + L-cysteine + 1-deoxy-D-xylulose 5-phosphate + L-tyrosine -> 4-Hydroxy-benzyl alcohol + 4-Methyl-5-(2-phosphoethyl)-thiazole + L-alanine + AMP + CO2 + H2O + H+ + Diphosphate  (cytosol)
   Genes: unknown genes and (SIY_RS13025 or SIY_RS13560) and unknown genes

5. Thiamin Pyrophosphokinase (Ec 2.7.6.2)
   ATP + Thiamin -> AMP + H+ + Thiamine diphosphate  (cytosol)
   Genes: SIY_RS16105

Subsystem: Thiamine metabolism